Pentose and glucuronate interconversions in Salmonella enterica subsp enterica serovar Dublin str SL1438
Subsystem of AGORA2 Salmonella enterica subsp enterica serovar Dublin str SL1438, a genome-scale metabolic model of Salmonella enterica subsp enterica serovar Dublin str SL1438, version 2.01. It holds 30 reactions and 54 genes.

- 2-Dehydro-3-deoxy-L-pentonate <-> glycolaldehyde + Pyruvate in the cytosol. 2-dehydro-3-deoxy-D-pentonate aldolase, encoded by WP_001675587.1.
- 2-Dehydro-3-deoxy-D-fuconate <-> (R)-lactaldehyde + Pyruvate in the cytosol. 2-Dehydro-3-deoxy-D-fuconate glycolaldehyde, encoded by WP_001675587.1.
- H+ + (R)-lactaldehyde + NADH <-> (R)-propane-1,2-diol + NAD+ in the cytosol. lacaldehyde reductase (R-propane-1,2-diol forming) (EC 1.1.1.77), encoded by WP_000013564.1 or WP_000009254.1 or SEEDSL_RS41990.
- H+ + (R)-lactaldehyde + NADPH <-> (R)-propane-1,2-diol + NADP+ in the cytosol. Lacaldehyde reductase (R-propane-1,2-diol forming), NADPH (EC 1.1.1.21), encoded by SEEDSL_RS43415.
- D-ribulose 5-phosphate(2-) <-> D-Arabinose 5-phosphate in the cytosol. arabinose-5-phosphate isomerase (EC 5.3.1.13), encoded by SEEDSL_RS31580 or (SEEDSL_RS41765 or SEEDSL_RS49515).
- D-Arabinose + ATP <-> ADP + D-Arabinose 5-phosphate + H+ in the cytosol. ATP:D-arabinose 5-phosphotransferase, encoded by SEEDSL_RS36360.
- D-Altronate -> 2-Dehydro-3-deoxy-D-gluconate + H2O in the cytosol. altronate hydrolase (EC 4.2.1.7), encoded by SEEDSL_RS29075.
- 2-Dehydro-3-deoxy-D-gluconate + ATP -> 2-Dehydro-3-deoxy-D-gluconate 6-phosphate + ADP + H+ in the cytosol. 2-dehydro-3-deoxygluconokinase (EC 2.7.1.178, 2.7.1.45), encoded by SEEDSL_RS45590.
- 2-Dehydro-3-deoxy-D-gluconate + NAD+ <-> 2,5-Diketo-3-deoxy-D-gluconate + H+ + NADH in the cytosol. 2-deoxy-D-gluconate 3-dehydrogenase, encoded by SEEDSL_RS41770 or WP_000602476.1.
- L-arabinose <-> L-Ribulose in the cytosol. L-arabinose isomerase (EC 5.3.1.4), encoded by (WP_000151704.1 or SEEDSL_RS47110) or (SEEDSL_RS43575 or WP_001170622.1 or SEEDSL_RS30385 or SEEDSL_RS34425 or SEEDSL_RS43685).
- 2-Deoxy-D-gluconate + NAD+ <-> 3-Dehydro-2-deoxy-D-gluconate + H+ + NADH in the cytosol. 2-deoxy-D-gluconate 3-dehydrogenase, encoded by WP_000602476.1 or SEEDSL_RS41770.
- D-ribose <-> D-ribulose in the cytosol. D ribose aldose ketose isomerase, encoded by SEEDSL_RS38635.
- L-Galactono-1,4-lactone + O2 <-> L-ascorbate + Hydrogen peroxide + H+ in the cytosol. L-Galactono-1,4-lactone:oxygen 3-oxidoreductase, encoded by WP_000853982.1.
- D-gluconate + NAD+ <-> 5-Dehydro-D-gluconate + H+ + NADH in the cytosol. D-Gluconate:NAD+ 5-oxidoreductase, encoded by WP_001061034.1.
- gamma-D-Galactonolactone + H2O <-> D-Galactonate + H+ in the cytosol. D-Galactono-1,4-lactone hydroxyacylhydrolase, encoded by WP_000560527.1.
- ATP + D-Galacturonate <-> ADP + D-Galacturonate 1-phosphate in the cytosol. ATP:D-galacturonate 1-phosphotransferase, encoded by WP_000132082.1.
- D-glucuronate <-> D-Fructuronate in the cytosol. glucuronate isomerase (D-glucuronate) (EC 5.3.1.12), encoded by WP_000190182.1 or SEEDSL_RS41175.
- D-Mannonate + NAD+ <-> D-Fructuronate + H+ + NADH in the cytosol. Mannonate oxidoreductase (EC 1.1.1.57), encoded by (SEEDSL_RS34225 or WP_001181259.1 or SEEDSL_RS41180 or SEEDSL_RS41440) or (WP_000437127.1 or WP_000379525.1).
- D-Galacturonate <-> D-Tagaturonate in the cytosol. glucuronate isomerase (D-galacturonate) (EC 5.3.1.12), encoded by WP_000190182.1 or SEEDSL_RS41175.
- 3-keto-L-gulonate-6-phosphate + H+ -> CO2 + L-Xylulose 5-phosphate in the cytosol. 3-keto-L-gulonate 6-phosphate decarboxylase (EC 4.1.1.85), encoded by SEEDSL_RS26925.
- L-Ribulose 5-phosphate <-> L-Xylulose 5-phosphate in the cytosol. L-ribulose-5-phosphate 3-epimerase (EC 5.1.3.22, 5.-.-.-), encoded by 687915.3.1042_38.peg or 687915.3.291_37.peg or 687915.3.4525_38.peg.
- D-Mannonate -> 2-Dehydro-3-deoxy-D-gluconate + H2O in the cytosol. D-mannonate hydrolyase (EC 4.2.1.8), encoded by SEEDSL_RS41185 or WP_000815479.1.
- ATP + D-ribulose 5-phosphate(2-) <-> ADP + H+ + D-Ribulose 1,5-bisphosphate in the cytosol. ATP:D-ribulose-5-phosphate 1-phosphotransferase (EC 2.7.1.19), encoded by WP_001274690.1 or SEEDSL_RS26085.
- L-Ribulose 5-phosphate <-> D-xylulose 5-phosphate(2-) in the cytosol. L-ribulose-phosphate 4-epimerase (EC 5.1.3.4), encoded by SEEDSL_RS47115 or WP_001170769.1 or WP_000893174.1 or WP_000888705.1.
- ATP + L-xylulose <-> ADP + H+ + L-Xylulose 1-phosphate in the cytosol. Rhamnulokinase (EC 2.7.1.5), encoded by WP_000143977.1 or SEEDSL_RS30505.
- UDPglucose <-> H2O + UDP-4-dehydro-6-deoxy-D-glucose in the cytosol. UDP-glucose 4,6-hydro-lyase (UDP-4-dehydro-6-deoxy-D-glucose-forming), encoded by WP_000815479.1 or SEEDSL_RS41185.
- H2O + 2 NAD+ + UDPglucose <-> 3 H+ + 2 NADH + UDP-D-glucuronate in the cytosol. UDPglucoseNAD+ oxidoreductase (EC 1.1.1.22), encoded by WP_000704831.1 or SEEDSL_RS43555.
- aldehydo-D-xylose <-> D-xylulose in the cytosol. xylose isomerase (EC 5.3.1.5), encoded by (SEEDSL_RS37845 or WP_001149563.1) or (WP_000790037.1 or SEEDSL_RS27715).
- 3-dehydro-L-gulonate + NADP+ <-> (4R,5S)-4,5,6-trihydroxy-2,3-dioxohexanoate + H+ + NADPH in the cytosol. 3-Dehydro-L-gulonate:NAD+ 2-oxidoreductase (EC 1.1.1.130), encoded by SEEDSL_RS37810 or SEEDSL_RS37810.
- (4R,5S)-4,5,6-trihydroxy-2,3-dioxohexanoate + H+ + NADH -> 3-dehydro-L-gulonate + NAD+ in the cytosol. 2,3 dioxo-L-gulonate reductase (EC 1.1.1.-), encoded by SEEDSL_RS37810 or SEEDSL_RS37810.

Genes: WP_001675587.1, SEEDSL_RS37810, SEEDSL_RS31580, SEEDSL_RS41765, SEEDSL_RS49515, SEEDSL_RS29075, SEEDSL_RS36360, WP_000151704.1, SEEDSL_RS47110, SEEDSL_RS43575, WP_001170622.1, SEEDSL_RS30385, SEEDSL_RS34425, SEEDSL_RS43685, SEEDSL_RS45590, SEEDSL_RS41770, WP_000602476.1, SEEDSL_RS38635, WP_000853982.1, WP_001061034.1, WP_000560527.1, WP_000132082.1, WP_000190182.1, SEEDSL_RS41175, SEEDSL_RS26925, WP_000013564.1, WP_000009254.1, SEEDSL_RS41990, SEEDSL_RS43415, SEEDSL_RS34225, WP_001181259.1, SEEDSL_RS41180, SEEDSL_RS41440, WP_000437127.1, WP_000379525.1, SEEDSL_RS41185, WP_000815479.1, WP_001274690.1, SEEDSL_RS26085, 687915.3.1042_38.peg, 687915.3.291_37.peg, 687915.3.4525_38.peg, SEEDSL_RS47115, WP_001170769.1, WP_000893174.1, WP_000888705.1, WP_000143977.1, SEEDSL_RS30505, WP_000704831.1, SEEDSL_RS43555, SEEDSL_RS37845, WP_001149563.1, WP_000790037.1, SEEDSL_RS27715